Pathway: Carbon fixation in photosynthetic organisms - Staphylococcus aureus subsp. aureus Mu50 (MRSA/VISA)
KEGG pathway sav00710
Organism: Staphylococcus aureus subsp. aureus Mu50 (MRSA/VISA) (Prokaryotes > Bacteria > Bacilli > Staphylococcus)
Projected from a reference pathway through KEGG orthologs, so not all of it need apply to this organism.
Class: Metabolism > Energy metabolism

Reductive pentose phosphate cycle (Calvin cycle) (module M00165, partly present)
Step 1: CO2 + D-Ribulose 1,5-bisphosphate => 3-Phospho-D-glycerate. Reaction R00024. No gene is listed for this step.
Step 2: 3-Phospho-D-glycerate => 3-Phospho-D-glyceroyl phosphate. ATP + 3-Phospho-D-glycerate <=> ADP + 3-Phospho-D-glyceroyl phosphate (R01512, EC 2.7.2.3). Catalysed by phosphoglycerate kinase: pgk (SAV0773).
Step 3: 3-Phospho-D-glyceroyl phosphate => D-Glyceraldehyde 3-phosphate. D-Glyceraldehyde 3-phosphate + Orthophosphate + NAD+ <=> 3-Phospho-D-glyceroyl phosphate + NADH + H+ (R01061, EC 1.2.1.12, 1.2.1.59). Catalysed by glyceraldehyde 3-phosphate dehydrogenase (phosphorylating): gap (SAV0772); glyceraldehyde-3-phosphate dehydrogenase (NAD(P)+) (phosphorylating): gapB (SAV1687). Alternatively: D-Glyceraldehyde 3-phosphate + Orthophosphate + NADP+ <=> 3-Phospho-D-glyceroyl phosphate + NADPH + H+ (R01063, EC 1.2.1.59). Catalysed by glyceraldehyde-3-phosphate dehydrogenase (NAD(P)+) (phosphorylating): gapB.
Step 4: D-Glyceraldehyde 3-phosphate <=> Glycerone phosphate (R01015, EC 5.3.1.1). Catalysed by triosephosphate isomerase (TIM): tpi (SAV0774).
Step 5: D-Glyceraldehyde 3-phosphate + Glycerone phosphate => D-Fructose 1,6-bisphosphate. D-Fructose 1,6-bisphosphate <=> Glycerone phosphate + D-Glyceraldehyde 3-phosphate (R01068, EC 4.1.2.13). Catalysed by fructose-bisphosphate aldolase, class I: SAV2606; fructose-bisphosphate aldolase, class II: fbaA (SAV2125).
Step 6: D-Fructose 1,6-bisphosphate => D-Fructose 6-phosphate. D-Fructose 1,6-bisphosphate + H2O <=> D-Fructose 6-phosphate + Orthophosphate (R00762, EC 3.1.3.11). Catalysed by fructose-1,6-bisphosphatase III: fbp (SAV2516).
Step 7: D-Fructose 6-phosphate + D-Glyceraldehyde 3-phosphate <=> D-Erythrose 4-phosphate + D-Xylulose 5-phosphate (R01067, EC 2.2.1.1). Catalysed by transketolase: tkt (SAV1342).
Step 8: D-Erythrose 4-phosphate + Glycerone phosphate => Sedoheptulose 1,7-bisphosphate. Sedoheptulose 1,7-bisphosphate <=> Glycerone phosphate + D-Erythrose 4-phosphate (R01829, EC 4.1.2.13). Catalysed by fructose-bisphosphate aldolase, class I: SAV2606; fructose-bisphosphate aldolase, class II: fbaA.
Step 9: From the product of step 7: D-Erythrose 4-phosphate + D-Fructose 6-phosphate => Sedoheptulose 7-phosphate + D-Glyceraldehyde 3-phosphate. Sedoheptulose 7-phosphate + D-Glyceraldehyde 3-phosphate <=> D-Erythrose 4-phosphate + D-Fructose 6-phosphate (R08575, EC 2.2.1.2). Catalysed by transaldolase: SAV1781.
Step 10: From the product of step 8: Sedoheptulose 1,7-bisphosphate => Sedoheptulose 7-phosphate. Reaction R01845. No gene is listed for this step.
Step 11: Sedoheptulose 7-phosphate + D-Glyceraldehyde 3-phosphate <=> D-Ribose 5-phosphate + D-Xylulose 5-phosphate (R01641, EC 2.2.1.1). Catalysed by transketolase: tkt.
Step 12: D-Ribose 5-phosphate <=> D-Ribulose 5-phosphate (R01056, EC 5.3.1.6). Catalysed by ribose 5-phosphate isomerase A: SAV2336.
Step 13: From the product of step 11: D-Xylulose 5-phosphate => D-Ribulose 5-phosphate. D-Ribulose 5-phosphate <=> D-Xylulose 5-phosphate (R01529, EC 5.1.3.1). Catalysed by ribulose-phosphate 3-epimerase: cfxE (SAV1222).
Step 14: D-Ribulose 5-phosphate => D-Ribulose 1,5-bisphosphate. Reaction R01523. No gene is listed for this step.

Further reactions
* Oxaloacetate => Phosphoenolpyruvate. ATP + Oxaloacetate <=> ADP + Phosphoenolpyruvate + CO2 (R00341, EC 4.1.1.49). Catalysed by phosphoenolpyruvate carboxykinase (ATP): pckA (SAV1791).
